Path2Models BMID000000141727: Carbon fixation pathways in prokaryotes
Organism: Escherichia coli O6:H1 (strain CFT073 / ATCC 700928 / UPEC)
30 reactions and 80 genes.
The model assigns no subsystems; reactions are grouped by the KEGG pathway of their KEGG reaction, so a group may be only a fragment of its pathway. Arrows are two-way because the pipeline did not curate directions.

1. Succinate:CoA ligase (ADP-forming), EC 6.2.1.4, 6.2.1.5
   ADP + phosphate + succinyl-CoA(5-) <=> CoA + succinate(2-) + ATP  (intracellular)
   Genes: c0805 or c0806 or c5036 or c5037

2. Succinate:(acceptor) oxidoreductase, EC 1.3.5.1, 1.3.99.1
   H(+) + succinate(2-) + FAD <=> H(+) + FADH2 + fumarate(2-)  (intracellular)
   Genes: c0798 or c0800 or c0801 or c0802 or c5239 or c5240 or c5241 or c5242

3. (S)-malate hydro-lyase (fumarate-forming), EC 4.2.1.2
   H2O + fumarate(2-) <=> (S)-malate  (intracellular)
   Genes: c2003 or c2004 or c5127 or MetaCyc_C2003_MONOMER or MetaCyc_C2004_MONOMER or MetaCyc_C5127_MONOMER

4. (S)-malate:NAD+ oxidoreductase, EC 1.1.1.299, 1.1.1.37, 1.1.1.38
   H(+) + NADH(2-) + oxaloacetate <=> NAD(+) + (S)-malate  (intracellular)
   Genes: c3991 or MetaCyc_C3991_MONOMER

5. succinyl-CoA:malate CoA-transferase, EC 2.8.3.-
   succinyl-CoA(5-) + (S)-malate <=> (S)-malyl-CoA + succinate(2-)  (intracellular)
   Genes: c0805 or c0806 or c5036 or c5037

6. (3S)-3-carboxy-3-hydroxypropanoyl-CoA glyoxylate-lyase (acetyl-CoA-forming), EC 4.1.3.24
   acetyl-CoA(4-) + glyoxylate <=> (S)-malyl-CoA  (intracellular)

7. (S)-3-Hydroxybutanoyl-CoA:NAD+ oxidoreductase, EC 1.1.1.157, 1.1.1.211, 1.1.1.35
   H(+) + NADH(2-) + acetoacetyl-CoA(4-) <=> (S)-3-hydroxybutanoyl-CoA(4-) + NAD(+)  (intracellular)
   Genes: c2886 or c4793 or c2467

8. (S)-3-Hydroxybutanoyl-CoA hydro-lyase, EC 4.2.1.-, 4.2.1.116, 4.2.1.17, 4.2.1.55
   H2O + crotonoyl-CoA(4-) <=> (S)-3-hydroxybutanoyl-CoA(4-)  (intracellular)
   Genes: c2886 or c4793

9. 5-methyltetrahydrofolate:NAD+ oxidoreductase, EC 1.5.1.20
   H(+) + NADH(2-) + (6R)-5,10-methylenetetrahydrofolate <=> 5-methyltetrahydrofolate(2-) + NAD(+)  (intracellular)
   Genes: c4899 or MetaCyc_C4892_MONOMER

10. isocitrate hydro-lyase (cis-aconitate-forming), EC 4.2.1.3
   H2O + cis-aconitate(3-) <=> isocitrate(3-)  (intracellular)
   Genes: c0147 or c0848 or c1745

11. Isocitrate:NADP+ oxidoreductase (decarboxylating), EC 1.1.1.42
   CO(2) + 2-oxoglutarate + NADPH <=> NADP(+) + isocitrate(3-)  (intracellular)
   Genes: c1517

12. 3-hydroxypropionate:NADP+ oxidoreductase, EC 1.1.1.-, 1.1.1.298
   H(+) + 3-oxopropanoate + NADPH <=> NADP(+) + 3-hydroxypropanoate  (intracellular)
   Genes: c1965 or c1145

13. 5,10-methylenetetrahydrofolate:NADP+ oxidoreductase, EC 1.5.1.5
   (6R)-5,10-methylenetetrahydrofolate + NADP(+) <=> (6R)-5,10-methenyltetrahydrofolate + NADPH  (intracellular)
   Genes: c0645 or MetaCyc_C0645_MONOMER

14. 5,10-Methenyltetrahydrofolate 5-hydrolase (decyclizing), EC 3.5.4.9, 6.3.4.3
   H2O + (6R)-5,10-methenyltetrahydrofolate <=> H(+) + 10-formyltetrahydrofolate(2-)  (intracellular)
   Genes: c0645 or MetaCyc_C0645_MONOMER

15. Formate:tetrahydrofolate ligase (ADP-forming), EC 3.5.4.9, 6.3.4.3
   ATP + formate + (6S)-5,6,7,8-tetrahydrofolate <=> 10-formyltetrahydrofolate(2-) + ADP + phosphate  (intracellular)
   Genes: c3018 or c4964

16. formate:NADP+ oxidoreductase, EC 1.2.1.2, 1.2.1.43
   formate + NADP(+) <=> CO(2) + NADPH  (intracellular)
   Genes: c1906 or c1907 or c4842 or c4843 or c5623 or c5624 or c5625

17. phosphate:oxaloacetate carboxy-lyase (adding phosphate;phosphoenolpyruvate-forming), EC 4.1.1.31
   H(+) + oxaloacetate + phosphate <=> CO(2) + H2O + phosphoenolpyruvate  (intracellular)
   Genes: c4915 or c4176

18. pyruvate:ferredoxin 2-oxidoreductase (CoA-acetylating), EC 1.2.7.-, 1.2.7.1
   H(+) + CO(2) + reduced ferredoxin + acetyl-CoA(4-) <=> CoA + oxidized ferredoxin + pyruvate  (intracellular)
   Genes: c0142 or c0145 or c0908 or c3872 or c4537 or c4910 or c5035 or c1823

19. 2-oxoglutarate:ferredoxin oxidoreductase (decarboxylating), EC 1.2.7.3
   2 H(+) + CO(2) + 2 reduced ferredoxin + succinyl-CoA(5-) <=> CoA + 2 oxidized ferredoxin + 2-oxoglutarate  (intracellular)
   Genes: c0145 or c0803 or c0804 or c5032 or c5034 or c5035

20. ATP:pyruvate,water phosphotransferase, EC 2.7.9.2
   H2O + pyruvate + ATP <=> 2 H(+) + AMP + phosphoenolpyruvate + phosphate  (intracellular)
   Genes: c2098 or c2071 or c2268 or MetaCyc_C2098_MONOMER

21. Pyruvate:carbon-dioxide ligase (ADP-forming), EC 6.4.1.1
   pyruvate + ATP + bicarbonate <=> H(+) + oxaloacetate + ADP + phosphate  (intracellular)

22. acetyl-CoA:oxaloacetate C-acetyltransferase [(pro-S)-carboxymethyl-forming, ADP-phosphorylating], EC 2.3.3.8, 4.1.3.6
   CoA + citrate + ATP <=> acetyl-CoA(4-) + oxaloacetate + ADP + phosphate  (intracellular)
   Genes: c0796 or c0704 or c0706

23. Acetate:CoA ligase (AMP-forming), EC 6.2.1.1
   diphosphate(3-) + AMP + acetyl-CoA(4-) <=> CoA + acetate + ATP  (intracellular)
   Genes: c5064 or MetaCyc_C5064_MONOMER

24. ATP:acetate phosphotransferase, EC 2.7.2.1, 2.7.2.15
   acetyl phosphate(2-) + ADP <=> acetate + ATP  (intracellular)
   Genes: c2838 or MetaCyc_C2838_MONOMER

25. Acetyl-CoA:acetyl-CoA C-acetyltransferase, EC 2.3.1.16, 2.3.1.9
   CoA + acetoacetyl-CoA(4-) <=> 2 acetyl-CoA(4-)  (intracellular)
   Genes: c2767 or c3441

26. acetyl-CoA:phosphate acetyltransferase, EC 2.3.1.8
   CoA + acetyl phosphate(2-) <=> acetyl-CoA(4-) + phosphate  (intracellular)
   Genes: c2840 or c2983 or MetaCyc_C2840_MONOMER

27. Acetyl-CoA:carbon-dioxide ligase (ADP-forming), EC 6.4.1.2
   H(+) + malonyl-CoA(5-) + ADP + phosphate <=> acetyl-CoA(4-) + ATP + bicarbonate  (intracellular)
   Genes: c0223 or c2861 or c4011 or c4012

28. citrate hydro-lyase (cis-aconitate-forming), EC 4.2.1.3, 4.2.1.4
   H2O + cis-aconitate(3-) <=> citrate  (intracellular)
   Genes: c0147 or c0848 or c1745 or MetaCyc_C0147_MONOMER or MetaCyc_C1745_MONOMER

29. (R)-Methylmalonyl-CoA CoA-carbonylmutase, EC 5.4.99.2
   succinyl-CoA(5-) <=> (R)-methylmalonyl-CoA(5-)  (intracellular)
   Genes: c3498

30. 3-Hydroxypropionyl-CoA hydro-lyase, EC 4.2.1.116, 4.2.1.17
   H2O + acryloyl-CoA(4-) <=> 3-hydroxypropanoyl-CoA(4-)  (intracellular)
   Genes: c2886 or c4793 or MetaCyc_C5023_MONOMER